Geobacillus thermoglucosidasius genome-scale model (biosustain/p-thermo): 00966 - Glucosinolate biosynthesis
Organism: an organism or community that the file does not name
3 reactions and 1 gene.

1. L-Leucine:2-oxoglutarate aminotransferase, EC 2.6.1.6, 2.6.1.42
   4-Methyl-2-oxopentanoate + L-Glutamate => L-Leucine + 2-Oxoglutarate  (cytosol)
   Genes: RTMO02713

2. L-Valine:2-oxoglutarate aminotransferase, EC 2.6.1.42
   3-Methyl-2-oxobutanoic + L-Glutamate <=> L-Valine + 2-Oxoglutarate  (cytosol)
   Genes: RTMO02713

3. L-Isoleucine:2-oxoglutarate aminotransferase, EC 2.6.1.42
   L-Glutamate + (S)-3-Methyl-2-oxopentanoic <=> 2-Oxoglutarate + L-Isoleucine  (cytosol)
   Genes: RTMO02713